Alternate Carbon Metabolism in an organism or community that the file does not name
Subsystem of iJL208 with inactive CHTNDAe (jclachance/iJL208), a genome-scale metabolic model of an organism or community that the file does not name. It holds 11 reactions and 13 genes.

reaction | equation | compartment | EC | gene rule | PMID
Beta-fructofuranosidase | H2O + Sucrose 6-phosphate → D-Fructose + D-Glucose 6-phosphate | cytosol | 3.2.1.26 | Mfl515 or Mfl526 | -
hexokinase (D-fructose:ATP) | ATP + D-Fructose → ADP + D-Fructose 6-phosphate + H+ | cytosol | 2.7.1.1, 2.7.1.4 | Mfl514 | -
CHTDNAe | Chitin monomer C8H13NO5 + 3 H2O → 3 Acetate + Chitosan C6H11NO4 + 3 H+ | extracellular space | - | Mfl558 | - Closed in the default model.
CHTONASEe | Chitosan C6H11NO4 + 2 H2O ⇌ 3 D-Glucosamine | extracellular space | - | Mfl347 or Mfl446 | -
Putative dihydropteridine reductase, bounds at 0 | 6,7-Dihydropteridine + 3 H+ + NADPH → NADP+ + 5,6,7,8-tetrahydropteridine | cytosol | 1.5.1.34 | Mfl289 | - Closed in the default model.
Glucosamine-6-phosphate deaminase | D-Glucosamine 6-phosphate + H2O → D-Fructose 6-phosphate + Ammonium | cytosol | 3.5.99.6 | Mfl031 | -
Phosphopentomutase 2 (deoxyribose) | 2-Deoxy-D-ribose 1-phosphate ⇌ 2-Deoxy-D-ribose 5-phosphate | cytosol | 5.4.2.7 | Mfl120 | -
deoxyribose-phosphate aldolase | 2-Deoxy-D-ribose 5-phosphate → Acetaldehyde + Glyceraldehyde 3-phosphate | cytosol | 4.1.2.4 | Mfl121 or Mfl639 | -
ribokinase | ATP + D-Ribose → ADP + H+ + alpha-D-Ribose 5-phosphate | cytosol | 2.7.1.15 | rbsK [Mfl642] | -
Phosphopentomutase | alpha-D-Ribose 5-phosphate ⇌ alpha-D-Ribose 1-phosphate | cytosol | 5.4.2, 5.4.2.2, 5.4.2.7 | Mfl120 | -
trehalose-6-phosphate hydrolase | H2O + alpha,alpha'-Trehalose 6-phosphate → D-Glucose 6-phosphate + D-Glucose | cytosol | 3.2.1.122, 3.2.1.93 | Mfl499 | -